Putative Transporters in an organism or community that the file does not name
Subsystem of E. coli iJR904 (bioasp/meneco-pp), a genome-scale metabolic model of an organism or community that the file does not name. It holds 5 reactions.
The model file names no subsystems; reactions are grouped by the subsystem or pathway that their identifiers have in BiGG, VMH, KEGG or MetaCyc, so a group may be only a fragment of its pathway.

- D-Glucarate [extraorganism] + H+ [extraorganism] <=> H+ [cytosol] + D-Glucarate [cytosol]. D-glucarate transport via proton symport, reversible, no gene assigned.
- 4-Aminobutanoate [cytosol] + glu-L [extraorganism] <=> 4-Aminobutanoate [extraorganism] + glu-L [cytosol]. 4-aminobutyrate/glutamate antiport, no gene assigned.
- 3-hydroxycinnamic acid [extraorganism] + H+ [extraorganism] <=> H+ [cytosol] + 3-hydroxycinnamic acid [cytosol]. 3-hydroxycinnamic acid transport via proton symport, reversible, no gene assigned.
- 3-(3-hydroxy-phenyl)propionate [extraorganism] + H+ [extraorganism] <=> H+ [cytosol] + 3-(3-hydroxy-phenyl)propionate [cytosol]. 3-(3-hydroxyphenyl)propionate transport via proton symport, reversible, no gene assigned.
- H+ [extraorganism] + Phenylpropanoate [extraorganism] <=> H+ [cytosol] + Phenylpropanoate [cytosol]. 3-phenylpropionate transport via proton symport, reversible, no gene assigned.